Alanine, aspartate and glutamate metabolism in Lactobacillus reuteri (strain DSM 20016)
Subsystem of Path2Models BMID000000141429, a genome-scale metabolic model of Lactobacillus reuteri (strain DSM 20016). It holds 21 reactions and 43 genes.
The model assigns no subsystems; reactions are grouped by the KEGG pathway of their KEGG reaction, so a group may be only a fragment of its pathway. Arrows are two-way because the pipeline did not curate directions.

1. 5-phosphoribosylamine:diphosphate phospho-alpha-D-ribosyltransferase (glutamate-amidating), EC 2.4.2.14
   H2O + L-glutamine zwitterion + 5-phosphoribosyl diphosphate <-> diphosphate(3-) + 5-phosphonato-D-ribosylaminium(1-) + L-glutamate  (intracellular)
   Genes: Lreu_0141 or MetaCyc_GC7Y_141_MONOMER
   KEGG R01072

2. hydrogen-carbonate:L-glutamine amido-ligase (ADP-forming, carbamate-phosphorylating), EC 6.3.5.5
   H2O + 2 ATP + L-glutamine zwitterion + bicarbonate <-> 2 H(+) + carbamoyl phosphate(2-) + 2 ADP + L-glutamate + phosphate  (intracellular)
   Genes: Lreu_0085 or Lreu_0086 or Lreu_0930 or Lreu_0931 or MetaCyc_GC7Y_87_MONOMER or MetaCyc_GC7Y_88_MONOMER or MetaCyc_GC7Y_977_MONOMER or MetaCyc_GC7Y_978_MONOMER
   KEGG R00575

3. carbamoyl-phosphate:L-aspartate carbamoyltransferase, EC 2.1.3.2
   H(+) + N-carbamoyl-L-aspartate(2-) + phosphate <-> carbamoyl phosphate(2-) + L-aspartate(1-)  (intracellular)
   Genes: Lreu_0123 or MetaCyc_GC7Y_123_MONOMER
   KEGG R01397

4. IMP:L-aspartate ligase (GDP-forming), EC 6.3.4.4
   H(+) + IMP(2-) + L-aspartate(1-) + GTP <-> 2 H(+) + GDP(2-) + N(6)-(1,2-dicarboxylatoethyl)-AMP(4-) + phosphate  (intracellular)
   Genes: Lreu_0069 or MetaCyc_GC7Y_71_MONOMER
   KEGG R01135

5. N6-(1,2-dicarboxyethyl)AMP AMP-lyase (fumarate-forming), EC 4.3.2.2
   AMP + fumarate(2-) <-> N(6)-(1,2-dicarboxylatoethyl)-AMP(4-)  (intracellular)
   Genes: Lreu_0136 or MetaCyc_GC7Y_136_MONOMER
   KEGG R01083

6. L-aspartate:ammonia ligase (AMP-forming), EC 6.3.1.1, 6.3.5.4
   H(+) + diphosphate(3-) + AMP + L-asparagine zwitterion <-> NH4(+) + ATP + L-aspartate(1-)  (intracellular)
   Genes: Lreu_1885 or Lreu_1900 or Lreu_1938 or MetaCyc_GC7Y_2021_MONOMER or MetaCyc_GC7Y_1968_MONOMER
   KEGG R00483

7. L-aspartate:L-glutamine amido-ligase (AMP-forming), EC 6.3.5.4
   H2O + ATP + L-glutamine zwitterion + L-aspartate(1-) <-> H(+) + diphosphate(3-) + AMP + L-asparagine zwitterion + L-glutamate  (intracellular)
   Genes: Lreu_1938 or Lreu_1885 or Lreu_1900 or MetaCyc_GC7Y_2021_MONOMER
   KEGG R00578

8. L-Asparagine amidohydrolase, EC 3.5.1.1, 3.5.1.38, 3.5.5.4
   NH4(+) + L-aspartate(1-) <-> L-asparagine zwitterion + H2O  (intracellular)
   Genes: Lreu_1900 or Lreu_1885 or Lreu_1938 or MetaCyc_GC7Y_1983_MONOMER
   KEGG R00485

9. 4-aminobutanoate:2-oxoglutarate aminotransferase, EC 2.6.1.19
   4-oxobutanoate + L-glutamate <-> 4-aminobutanoate + 2-oxoglutarate  (intracellular)
   Genes: Lreu_0199 or MetaCyc_GC7Y_203_MONOMER
   KEGG R01648

10. 4-aminobutyrate transaminase (pyruvate dependent), EC 2.6.1.-, 2.6.1.96
   4-oxobutanoate + L-alanine zwitterion <-> 4-aminobutanoate + pyruvate  (intracellular)
   Genes: Lreu_0199
   KEGG R10178

11. L-glutamate:NAD+ oxidoreductase (transaminating), EC 1.4.1.14
   H(+) + NADH(2-) + 2-oxoglutarate + L-glutamine zwitterion <-> NAD(+) + 2 L-glutamate  (intracellular)
   Genes: Lreu_1938
   KEGG R00093

12. L-Glutamate:ammonia ligase (ADP-forming), EC 6.3.1.2
   H(+) + L-glutamine zwitterion + ADP + phosphate <-> NH4(+) + ATP + L-glutamate  (intracellular)
   Genes: Lreu_1202 or Lreu_0246 or Lreu_1254 or MetaCyc_GC7Y_1263_MONOMER
   KEGG R00253

13. L-Glutamine amidohydrolase, EC 1.4.1.13, 1.4.7.1, 3.5.1.2, 3.5.1.38, 4.3.3.6, 6.3.5.4, 6.3.5.5
   H2O + L-glutamine zwitterion <-> NH4(+) + L-glutamate  (intracellular)
   Genes: Lreu_0246 or Lreu_1254 or Lreu_1202 or MetaCyc_GC7Y_2021_MONOMER or MetaCyc_GC7Y_87_MONOMER or MetaCyc_GC7Y_88_MONOMER or MetaCyc_GC7Y_251_MONOMER or MetaCyc_GC7Y_977_MONOMER or MetaCyc_GC7Y_978_MONOMER or MetaCyc_GC7Y_1315_MONOMER
   KEGG R00256

14. L-glutamine:D-fructose-6-phosphate isomerase (deaminating), EC 2.6.1.16
   L-glutamine zwitterion + beta-D-fructofuranose 6-phosphate(2-) <-> 2-ammonio-2-deoxy-D-glucopyranose 6-phosphate(1-) + L-glutamate  (intracellular)
   Genes: Lreu_0410 or Lreu_0208 or Lreu_1026 or MetaCyc_GC7Y_425_MONOMER
   KEGG R00768

15. L-Glutamate:NADP+ oxidoreductase (transaminating), EC 1.4.1.13
   H(+) + 2-oxoglutarate + L-glutamine zwitterion + NADPH <-> NADP(+) + 2 L-glutamate  (intracellular)
   Genes: Lreu_1938
   KEGG R00114

16. Succinate-semialdehyde:NADP+ oxidoreductase, EC 1.2.1.16, 1.2.1.79
   2 H(+) + succinate(2-) + NADPH <-> 4-oxobutanoate + H2O + NADP(+)  (intracellular)
   Genes: Lreu_0034 or MetaCyc_GC7Y_36_MONOMER
   KEGG R00714

17. Succinate-semialdehyde:NAD+ oxidoreductase, EC 1.2.1.16, 1.2.1.24
   2 H(+) + NADH(2-) + succinate(2-) <-> 4-oxobutanoate + H2O + NAD(+)  (intracellular)
   Genes: Lreu_0034 or MetaCyc_GC7Y_36_MONOMER
   KEGG R00713

18. Carbon-dioxide:ammonia ligase (ADP-forming,carbamate-phosphorylating), EC 6.3.4.16
   3 H(+) + carbamoyl phosphate(2-) + 2 ADP + phosphate <-> CO(2) + NH4(+) + H2O + 2 ATP  (intracellular)
   Genes: Lreu_0426
   KEGG R00149

19. L-Citrulline:L-aspartate ligase (AMP-forming), EC 6.3.4.5
   H(+) + diphosphate(3-) + AMP + (N(omega)-L-arginino)succinate(1-) <-> L-citrulline zwitterion + ATP + L-aspartate(1-)  (intracellular)
   Genes: Lreu_0731 or MetaCyc_GC7Y_778_MONOMER
   KEGG R01954

20. aspartate racemase, EC 5.1.1.13
   D-aspartate(1-) <-> L-aspartate(1-)  (intracellular)
   Genes: Lreu_0282 or MetaCyc_GC7Y_295_MONOMER
   KEGG R00491

21. 2-(Nomega-L-arginino)succinate arginine-lyase (fumarate-forming), EC 4.3.2.1
   L-argininium(1+) + fumarate(2-) <-> (N(omega)-L-arginino)succinate(1-)  (intracellular)
   Genes: Lreu_0732 or MetaCyc_GC7Y_779_MONOMER
   KEGG R01086